methylglyoxal degradation VI in an organism or community that the file does not name
Subsystem of filtered-Reactions.tbl (DriesClose/Validation-PaRMMoSaHN), a genome-scale metabolic model of an organism or community that the file does not name. It holds 5 reactions and 5 genes.

1. 1,2-Ethanediol:NAD+ oxidoreductase, EC 1.1.1.77
   NAD + 1,2-Ethanediol <=> H+ + NADH + Glycolaldehyde  (cytosol)
   Genes: MAHDIM_12250

2. Propane-1,2-diol:NAD+ oxidoreductase, EC 1.1.1.77
   NAD + 1,2-Propanediol <=> H+ + NADH + L-Lactaldehyde  (cytosol)
   Genes: MAHDIM_12250

3. (S)-Propane-1,2-diol:NAD+ oxidoreductase, EC 1.1.1.77
   NAD + (2S)-propane-1,2-diol <=> H+ + NADH + L-Lactaldehyde  (cytosol)
   Genes: MAHDIM_12250

4. (R)-Propane-1,2-diol:NAD+ oxidoreductase, EC 1.1.1.77
   NAD + (R)-1,2-Propanediol <=> H+ + NADH + D-Lactaldehyde  (cytosol)
   Genes: MAHDIM_12250

5. (R)-Lactaldehyde:NAD+ oxidoreductase, EC 1.1.1.21, 1.1.1.139
   NAD + D-Lactaldehyde <=> H+ + NADH + 2-Oxopropanal  (cytosol)
   Genes: MAHDIM_01965 or MAHDIM_02315 or MAHDIM_07010 or MAHDIM_10890

Genes: MAHDIM_12250, MAHDIM_01965, MAHDIM_02315, MAHDIM_07010, MAHDIM_10890